Cardiolipin Biosynthesis CL(a-13:0/a-13:0/a-15:0/i-12:0) (SMP0043686, PW044590)

Organism: Homo sapiens
Category: Disease

Summary
Cardiolipin (CL) is an important component of the inner mitochondrial membrane where it constitutes about 20% of the total lipid composition. It is essential for the optimal function of numerous enzymes that are involved in mitochondrial energy metabolism. (Wikipedia) Cardiolipin biosynthesis occurs mainly in the mitochondria, but there also exists an alternative synthesis route for CDP-diacylglycerol that takes place in the endoplasmic reticulum. This second route may supplement this pathway. All membrane-localized enzymes are coloured dark green in the image. First, dihydroxyacetone phosphate (or glycerone phosphate) from glycolysis is used by the cytosolic enzyme glycerol-3-phosphate dehydrogenase [NAD(+)] to synthesize sn-glycerol 3-phosphate. Second, the mitochondrial outer membrane enzyme glycerol-3-phosphate acyltransferase esterifies an acyl-group to the sn-1 position of sn-glycerol 3-phosphate to form 1-acyl-sn-glycerol 3-phosphate (lysophosphatidic acid or LPA). Third, the enzyme 1-acyl-sn-glycerol-3-phosphate acyltransferase converts LPA into phosphatidic acid (PA or 1,2-diacyl-sn-glycerol 3-phosphate) by esterifying an acyl-group to the sn-2 position of the glycerol backbone. PA is then transferred to the inner mitochondrial membrane to continue cardiolipin synthesis. Fourth, magnesium-dependent phosphatidate cytidylyltransferase catalyzes the conversion of PA into CDP-diacylglycerol. Fifth, CDP-diacylglycerol--glycerol-3-phosphate 3-phosphatidyltransferase synthesizes phosphatidylglycerophosphate (PGP). Sixth, phosphatidylglycerophosphatase and protein-tyrosine phosphatase dephosphorylates PGP to form phosphatidylglycerol (PG). Last, cardiolipin synthase catalyzes the synthesis of cardiolipin by transferring a phosphatidyl group from a second CDP-diacylglycerol to PG. It requires a divalent metal cation cofactor. Newly synthesized cardiolipins undergo remodeling, a process carried out by the enzyme tafazzin. A mutated tafazzin gene disrupts this post-synthetic remodeling and causes Barth syndrome (BTHS), an X-linked human disease (PMID: 16973164). BTHS patients seem to lack acyl specificity and consequently, many potential cardiolipin species can exist (PMID: 16226238).

Proteins
Phosphatidate cytidylyltransferase 2 (CDS2, O95674); Cardiolipin synthase (CRLS1, Q9UJA2); CDP-diacylglycerol--glycerol-3-phosphate 3-phosphatidyltransferase, mitochondrial (PGS1, Q32NB8); Glycerol-3-phosphate acyltransferase 1, mitochondrial (GPAM, Q9HCL2); Glycerol-3-phosphate dehydrogenase [NAD(+)], cytoplasmic (GPD1, P21695); Phosphatidylglycerophosphatase and protein-tyrosine phosphatase 1 (PTPMT1, Q8WUK0); 1-acyl-sn-glycerol-3-phosphate acyltransferase epsilon (AGPAT5, Q9NUQ2)

Metabolites
Anteisotridecanoyl-CoA; CDP-DG(a-13:0/a-13:0); CDP-DG(a-15:0/i-12:0); CL(a-13:0/a-13:0/a-15:0/i-12:0); Coenzyme A; Cytidine monophosphate; Cytidine triphosphate; Dihydroxyacetone phosphate; Glycerol 3-phosphate; Hydrogen Ion; LPA(a-13:0/0:0); NAD; NADH; PA(a-13:0/a-13:0); PG(a-13:0/a-13:0); PGP(a-13:0/a-13:0); Phosphate; Pyrophosphate; Water

Reactions and transport
1. NADH + Dihydroxyacetone phosphate + Hydrogen Ion => NAD + Glycerol 3-phosphate; catalysed by Glycerol-3-phosphate dehydrogenase [NAD(+)], cytoplasmic (GPD1)
2. Anteisotridecanoyl-CoA + Glycerol 3-phosphate => Coenzyme A + LPA(a-13:0/0:0); catalysed by Glycerol-3-phosphate acyltransferase 1, mitochondrial (GPAM)
3. Anteisotridecanoyl-CoA + LPA(a-13:0/0:0) => Coenzyme A + PA(a-13:0/a-13:0); catalysed by 1-acyl-sn-glycerol-3-phosphate acyltransferase epsilon (AGPAT5)
4. Cytidine triphosphate + PA(a-13:0/a-13:0) => CDP-DG(a-13:0/a-13:0) + Pyrophosphate; catalysed by Phosphatidate cytidylyltransferase 2 (CDS2); EC 2.7.7.41
5. CDP-DG(a-13:0/a-13:0) + Glycerol 3-phosphate => Cytidine monophosphate + PGP(a-13:0/a-13:0); catalysed by CDP-diacylglycerol--glycerol-3-phosphate 3-phosphatidyltransferase, mitochondrial (PGS1); EC 2.7.8.5
6. Water + PGP(a-13:0/a-13:0) => Phosphate + PG(a-13:0/a-13:0); catalysed by Phosphatidylglycerophosphatase and protein-tyrosine phosphatase 1 (PTPMT1)
7. CDP-DG(a-15:0/i-12:0) + PG(a-13:0/a-13:0) => Cytidine monophosphate + CL(a-13:0/a-13:0/a-15:0/i-12:0); catalysed by Cardiolipin synthase (CRLS1)

Linked pathways
Glycolysis via Dihydroxyacetone phosphate

References
PMID 16678169, PMID 21173190, PMID 22409430, PMID 18238778, PMID 16460752, PMID 24549054, PMID 7772607, PMID 14702039, PMID 17974005